Fatty acid biosynthesis in Streptococcus mutans OMZ175
Subsystem of 857099.9 (emmamglass/PATHGENN), a genome-scale metabolic model of Streptococcus mutans OMZ175. It holds 38 reactions and 14 genes.
The model file names no subsystems; reactions are grouped by the subsystem or pathway that their identifiers have in BiGG, VMH, KEGG or MetaCyc, so a group may be only a fragment of its pathway.
Gene identifiers with a prefix, such as bson:S101395_02058, appear to be sequence matches in KEGG and can belong to other species.

- H2O + Octanoyl-ACP ⇌ octanoate + H+ + ACP in the cytosol. Fatty-Acyl-Acp Hydrolase (N-C8:0) (EC 3.1.2.-, 3.1.2.14), encoded by smu:SMU_1417c or bson:S101395_02058.
- Butyryl-ACP + Malonyl-acyl-carrierprotein- ⇌ 3-Oxohexanoyl-[acp] + ACP + CO2 in the cytosol. 3-oxo-hexanoyl-[acyl-carrier protein] synthase (EC 2.3.1.179, 2.3.1.180, 2.3.1.41), encoded by smut:SMUGS5_07875 or ppsc:EHS13_15185.
- D-3-Hydroxyhexanoyl-[acp] + NADP ⇌ NADPH + 3-Oxohexanoyl-[acp] in the cytosol. 3-Hydroxyhexanoyl-[Acyl-Carrier Protein] Reductase (EC 1.1.1.100, 2.3.1.85, 2.3.1.86), encoded by smj:SMULJ23_0398.
- Myristoyl-ACP + Malonyl-acyl-carrierprotein- ⇌ 3-oxohexadecanoyl-acp + CO2 + ACP in the cytosol. 3-oxoacyl-[acyl-carrier-protein] synthase (EC 2.3.1.179, 2.3.1.180, 2.3.1.41), encoded by smut:SMUGS5_07875 or ppsc:EHS13_15185.
- R-3-hydroxypalmitoyl-acyl-carrierprotein- + NADP + 2 H+ ⇌ NADPH + 3-oxohexadecanoyl-acp in the cytosol. (3R)-3-Hydroxypalmitoyl-[acyl-carrier-protein]:NADP+ oxidoreductase (EC 1.1.1.100, 2.3.1.85, 2.3.1.86), encoded by smj:SMULJ23_0398.
- Octanoyl-ACP + Malonyl-acyl-carrierprotein- ⇌ 3-oxodecanoyl-acp + CO2 + ACP in the cytosol. 3-oxo-decanoyl-[acyl-carrier protein] synthase (EC 2.3.1.179, 2.3.1.180, 2.3.1.41), encoded by smut:SMUGS5_07875 or ppsc:EHS13_15185.
- (R)-3-Hydroxydecanoyl-[acyl-carrier protein] + NADP ⇌ NADPH + H+ + 3-oxodecanoyl-acp in the cytosol. (3R)-3-Hydroxydecanoyl-[acyl-carrier-protein]:NADP+ oxidoreductase (EC 1.1.1.100, 2.3.1.85, 2.3.1.86), encoded by smj:SMULJ23_0398.
- Dodecanoyl-ACP + Malonyl-acyl-carrierprotein- ⇌ 3-oxotetradecanoyl-acp + CO2 + ACP in the cytosol. Beta-Ketoacyl-Acp Synthetase (EC 2.3.1.179, 2.3.1.180, 2.3.1.41), encoded by smut:SMUGS5_07875 or ppsc:EHS13_15185.
- HMA + NADP ⇌ NADPH + 3-oxotetradecanoyl-acp in the cytosol. 3-Oxo-Meristoyl-[Acyl-Carrier Protein] Reductase (EC 1.1.1.100, 2.3.1.85, 2.3.1.86), encoded by smj:SMULJ23_0398.
- Hexanoyl-ACP + H+ + Malonyl-acyl-carrierprotein- ⇌ 3-oxooctanoyl-acp + CO2 + ACP in the cytosol. 3-oxo-octanoyl-[acyl-carrier protein] synthase (EC 2.3.1.179, 2.3.1.180, 2.3.1.41), encoded by smut:SMUGS5_07875 or ppsc:EHS13_15185.
- (R)-3-Hydroxyoctanoyl-[acyl-carrier protein] + NADP ⇌ NADPH + H+ + 3-oxooctanoyl-acp in the cytosol. (3R)-3-Hydroxyoctanoyl-[acyl-carrier-protein]:NADP+ oxidoreductase (EC 1.1.1.100, 2.3.1.85, 2.3.1.86), encoded by smj:SMULJ23_0398.
- Acetyl-ACP + Malonyl-acyl-carrierprotein- ⇌ Acetoacetyl-ACP + CO2 + ACP in the cytosol. Acetoacetyl-[Acyl-Carrier Protein] Synthase (EC 2.3.1.179, 2.3.1.180, 2.3.1.41), encoded by smut:SMUGS5_07875 or ppsc:EHS13_15185.
- (R)-3-Hydroxybutanoyl-[acyl-carrier protein] + NADP ⇌ NADPH + Acetoacetyl-ACP in the cytosol. (3R)-3-Hydroxybutanoyl-[acyl-carrier protein]:NADP+ oxidoreductase (EC 1.1.1.100, 2.3.1.85, 2.3.1.86), encoded by smj:SMULJ23_0398.
- Decanoyl-ACP + Malonyl-acyl-carrierprotein- ⇌ 3-oxododecanoyl-acp + CO2 + ACP in the cytosol. 3-oxo-dodecanoyl-[acyl-carrier protein] synthase (EC 2.3.1.179, 2.3.1.180, 2.3.1.41), encoded by smut:SMUGS5_07875 or ppsc:EHS13_15185.
- D-3-Hydroxydodecanoyl-[acp] + NADP ⇌ NADPH + 3-oxododecanoyl-acp in the cytosol. 3-Oxo-Dodecanoyl-[Acyl-Carrier Protein] Reductase (EC 1.1.1.100, 2.3.1.85, 2.3.1.86), encoded by smj:SMULJ23_0398.
- hexadecanoyl-acp + H+ + Malonyl-acyl-carrierprotein- ⇌ 3-Oxostearoyl-[acp] + CO2 + ACP in the cytosol. 3-Oxoacyl-[Acyl-Carrier-Protein] Synthase Homolog (EC 2.3.1.-, 2.3.1.179, 2.3.1.41), encoded by smut:SMUGS5_07875 or ppsc:EHS13_15185.
- H2O + Decanoyl-ACP ⇌ Decanoate + H+ + ACP in the cytosol. Fatty-Acyl-Acp Hydrolase (N-C10:0) (EC 3.1.2.-, 3.1.2.14), encoded by smu:SMU_1417c or bson:S101395_02058.
- H2O + Dodecanoyl-ACP ⇌ ddca + H+ + ACP in the cytosol. 3.1.2.21-RXN (EC 3.1.2.14), encoded by smu:SMU_1417c or bson:S101395_02058.
- H+ + Malonyl-CoA + ACP ⇌ CoA + Malonyl-acyl-carrierprotein- in the cytosol. FabD (EC 2.3.1.39, 2.3.1.85, 2.3.1.86), encoded by smj:SMULJ23_0157 or smu:SMU_1741.
- NADPH + H+ + 3-Oxostearoyl-[acp] ⇌ 3-Hydroxystearoyl-[acp] + NADP in the cytosol. 3-oxoacyl-[acyl-carrier-protein] reductase (EC 1.1.1.100), encoded by smj:SMULJ23_0398.
- 3-Hydroxystearoyl-[acp] ⇌ (2E)-Octadecenoyl-[acp] + H2O in the cytosol. 3-Hydroxyacyl-Thioester Dehydratase (EC 4.2.1.-), encoded by smut:SMUGS5_07865.
- Stearoyl-[acyl-carrier protein] + NAD ⇌ NADH + H+ + (2E)-Octadecenoyl-[acp] in the cytosol. Trans-Octadec-2-Enoyl-[Acyl-Carrier-Protein] Reductase (EC 1.3.1.-, 1.3.1.9), encoded by smu:SMU_1742c.
- ATP + Acetyl-CoA + H2CO3 → Malonyl-CoA + ADP + Phosphate + H+ in the cytosol. ACCOACr (EC 6.4.1.2), encoded by smj:SMULJ23_0404 or smu:SMU_1736 or smut:SMUGS5_07855 or smc:SmuNN2025_0385.
- (R)-3-Hydroxyoctanoyl-[acyl-carrier protein] ⇌ (2E)-Octenoyl-[acp] + H2O in the cytosol. Fatty-Acid Synthase (EC 2.3.1.85, 2.3.1.86, 4.2.1.58), encoded by smut:SMUGS5_07865.
- NAD + Octanoyl-ACP ⇌ NADH + H+ + (2E)-Octenoyl-[acp] in the cytosol. Trans Oct-2-Enoyl-[Acp] Reductase (EC 1.3.1.9, 2.3.1.86), encoded by smu:SMU_1742c.
- D-3-Hydroxyhexanoyl-[acp] ⇌ (2E)-Hexenoyl-[acp] + H2O in the cytosol. Fatty-Acid Synthase (EC 2.3.1.85, 2.3.1.86, 4.2.1.58), encoded by smut:SMUGS5_07865.
- NAD + Hexanoyl-ACP ⇌ NADH + H+ + (2E)-Hexenoyl-[acp] in the cytosol. Trans Hex-2-Enoyl-[Acp]-Reductase (EC 1.3.1.9, 2.3.1.86), encoded by smu:SMU_1742c.
- (R)-3-Hydroxydecanoyl-[acyl-carrier protein] ⇌ H2O + H+ + (2E)-Decenoyl-[acp] in the cytosol. Fatty-Acid Synthase (EC 2.3.1.85, 2.3.1.86, 4.2.1.58), encoded by smut:SMUGS5_07865.
- (2E)-Decenoyl-[acp] ⇌ cis-3-Decenoyl-[acyl-carrier protein] in the cytosol. decenoyl-[acyl-carrier-protein] delta2-trans-delta3-cis-isomerase (EC 5.3.3.14), encoded by smu:SMU_1746c.
- NAD + Decanoyl-ACP ⇌ NADH + 2 H+ + (2E)-Decenoyl-[acp] in the cytosol. 2enoyl-acp reductase (c10:0) (EC 1.3.1.9, 2.3.1.86), encoded by smu:SMU_1742c.
- (R)-3-Hydroxybutanoyl-[acyl-carrier protein] ⇌ But-2-enoyl-[acyl-carrier protein] + H2O in the cytosol. Crotonoyl-[Acyl-Carrier-Protein] Hydratase (EC 4.2.1.58), encoded by smut:SMUGS5_07865.
- NAD + Butyryl-ACP ⇌ NADH + 2 H+ + But-2-enoyl-[acyl-carrier protein] in the cytosol. 2enoyl-acp reductase (c4:0) (EC 1.3.1.9, 2.3.1.86), encoded by smu:SMU_1742c.
- D-3-Hydroxydodecanoyl-[acp] ⇌ (2E)-Dodecenoyl-[acp] + H2O in the cytosol. Fatty-Acid Synthase (EC 2.3.1.85, 2.3.1.86, 4.2.1.58), encoded by smut:SMUGS5_07865.
- NAD + Dodecanoyl-ACP ⇌ NADH + 2 H+ + (2E)-Dodecenoyl-[acp] in the cytosol. Trans Dodec-2-Enoyl-[Acp] Reductase (EC 1.3.1.9, 2.3.1.86), encoded by smu:SMU_1742c.
- HMA ⇌ (2E)-Tetradecenoyl-[acp] + H2O in the cytosol. Fatty-Acid Synthase (EC 2.3.1.85, 2.3.1.86, 4.2.1.59), encoded by smut:SMUGS5_07865.
- NAD + Myristoyl-ACP ⇌ NADH + 2 H+ + (2E)-Tetradecenoyl-[acp] in the cytosol. C-acyltransferase(decarboxylating, oxoacyl- and enoyl-reducing) (EC 1.3.1.9, 2.3.1.86), encoded by smu:SMU_1742c.
- 2 H+ + R-3-hydroxypalmitoyl-acyl-carrierprotein- ⇌ (2E)-Hexadecenoyl-[acp] + H2O in the cytosol. Fatty-Acid Synthase (EC 2.3.1.85, 2.3.1.86, 4.2.1.61), encoded by smut:SMUGS5_07865.
- NAD + hexadecanoyl-acp ⇌ NADH + H+ + (2E)-Hexadecenoyl-[acp] in the cytosol. 2enoyl-acp reductase (c16:0) (EC 1.3.1.9, 2.3.1.86), encoded by smu:SMU_1742c.

Genes: smut:SMUGS5_07875, ppsc:EHS13_15185, smu:SMU_1417c, bson:S101395_02058, smj:SMULJ23_0398, smj:SMULJ23_0404, smu:SMU_1736, smut:SMUGS5_07855, smc:SmuNN2025_0385, smj:SMULJ23_0157, smu:SMU_1741, smu:SMU_1746c, smut:SMUGS5_07865, smu:SMU_1742c